Cysteine and methionine metabolism in Fusobacterium nucleatum subsp. nucleatum ChDC F316
Subsystem of 1307428.4 (emmamglass/PATHGENN), a genome-scale metabolic model of Fusobacterium nucleatum subsp. nucleatum ChDC F316. It holds 20 reactions and 21 genes.
The model file names no subsystems; reactions are grouped by the subsystem or pathway that their identifiers have in BiGG, VMH, KEGG or MetaCyc, so a group may be only a fragment of its pathway.
The model names genes by KEGG entries, such as fnu:FN1015. These are probably homologs, not this organism's own genes.

reaction | equation | compartment | EC | gene rule | PMID
5'-methylthioadenosine nucleosidase | 5-Methylthioadenosine + H2O <=> 5-Methylthio-D-ribose + Adenine | cytosol | 3.2.2.16, 3.2.2.9 | fnu:FN1015 or fus:HMPREF0409_00604 | -
S-Adenosyl-L-homocysteine homocysteinylribohydrolase | H2O + S-Adenosyl-homocysteine <=> S-Ribosylhomocysteine + Adenine | cytosol | 3.2.2.9 | fnu:FN1015 or fus:HMPREF0409_00604 | -
ATP:S5-methyl-5-thio-D-ribose 1-phosphotransferase | ATP + 5-Methylthio-D-ribose => ADP + H+ + methylthioribose-1-phosphate | cytosol | 2.7.1.100 | fnu:FN1412 | -
5-Methylthio-5-deoxy-D-ribose-1-phosphate ketol-isomerase | methylthioribose-1-phosphate <=> methylthioribulose-1-phosphate | cytosol | 5.3.1.23 | fnu:FN1413 | -
L-Serine hydro-lyase (deaminating) | L-Serine <=> Dehydroalanine + H2O | cytosol | 4.3.1.17 | fnu:FN1106 | -
3-Mercaptolactate:NAD+ oxidoreductase | 3-Mercaptolactate + NAD <=> Mercaptopyruvate + NADH + H+ | cytosol | 1.1.1.27 | fnu:FN1169 | -
CGT | L-Glutamate + Mercaptopyruvate <=> 2-Oxoglutarate + L-Cysteine | cytosol | 2.6.1.1, 2.6.1.3 | fnu:FN1152 or aman:B6F84_11190 | -
L-Cysteate:2-oxoglutarate aminotransferase | L-Cysteate + 2-Oxoglutarate <=> 3-Sulfopyruvate + L-Glutamate | cytosol | 2.6.1.1 | fnu:FN1152 or aman:B6F84_11190 | -
3-Sulfino-L-Alanine:2-Oxoglutarate Aminotransferase | 3-Sulfinoalanine + 2-Oxoglutarate <=> 3-Sulfinopyruvate + L-Glutamate | cytosol | 2.6.1.1 | fnu:FN1152 or aman:B6F84_11190 | -
2-keto-4-methylthiobutyrate transamination | 4-methylthio 2-oxobutyrate + L-Glutamate <=> 2-Oxoglutarate + L-Methionine | cytosol | 2.6.1.5, 2.6.1.57 | fne:FSDG_00057 | -
5-Methyltetrahydrofolate:L-homocysteine S-methyltransferase | Homocysteine + 5-Methyltetrahydrofolate <=> L-Methionine + Tetrahydrofolate | cytosol | 2.1.1.13 | fnu:FN0163 or daa:AKL17_2636 | -
Methionine Adenosyltransferase | H2O + ATP + L-Methionine => Phosphate + PPi + S-Adenosyl-L-methionine + H+ | cytosol | 2.5.1.6 | fnu:FN0355 | -
DNA (cytosine-5-)-methyltransferase | DNA cytosine + S-Adenosyl-L-methionine <=> DNA 5-methylcytosine + S-Adenosyl-homocysteine + H+ | cytosol | 2.1.1.37 | paco:AACT_1065 or mbh:MMB_0688 | -
L-Methionine methanethiol-lyase (deaminating) | H2O + L-Methionine => MTTL + NH3 + 2-Oxobutyrate | cytosol | 4.4.1.11 | cbi:CLJ_B0032 or fnu:FN1419 | -
L-Cysteine Hydrogen-Sulfide-Lyase (Deaminating; Pyruvate-Forming) | H2O + L-Cysteine => NH3 + Pyruvate + H+ + H2S | cytosol | 4.1.99.1, 4.4.1.1, 4.4.1.28 | fnu:FN0625 or mig:Metig_0767 | -
L-Cystine L-Cysteine-Lyase (Deaminating) | L-Cystine + H2O <=> Thiocysteine + NH3 + Pyruvate | cytosol | 4.4.1.1, 4.4.1.8 | fnu:FN0625 | -
Cysteine Synthase | H2S + O-Acetyl-L-serine => Acetate + L-Cysteine | cytosol | 2.5.1.47, 2.5.1.65 | fnu:FN1055 or fnu:FN1220 | -
Beta-cystathionase | (2R)-2-azaniumyl-4-{[(2R)-2-azaniumyl-2-carboxylatoethyl]sulfanyl}butanoate + H2O => NH3 + Pyruvate + Homocysteine | cytosol | 4.4.1.8 | fnu:FN0625 | -
Homoserine O-Succinyltransferase | Succinyl-CoA + L-Homoserine => O-Succinyl-L-homoserine + CoA | cytosol | 2.3.1.46 | meye:TL18_05865 | -
Acetyl-CoA:L-homoserine O-acetyltransferase | Acetyl-CoA + L-Homoserine => O-Acetyl-L-homoserine + CoA | cytosol | 2.3.1.31 | meye:TL18_05865 | -

Genes: fnu:FN0163, daa:AKL17_2636, paco:AACT_1065, mbh:MMB_0688, fnu:FN0355, fnu:FN1015, fus:HMPREF0409_00604, fnu:FN1413, fnu:FN1055, fnu:FN1220, cbi:CLJ_B0032, fnu:FN1419, fnu:FN1106, fnu:FN1169, fnu:FN0625, mig:Metig_0767, fnu:FN1412, meye:TL18_05865, fnu:FN1152, aman:B6F84_11190, fne:FSDG_00057